A KEGG organism pathway
Organism: Burkholderia cenocepacia DWS 37E-2 (Prokaryotes > Bacteria > Betaproteobacteria > Burkholderia)
Derived from the reference map by orthology, which does not show that the pathway is active here.

Reaction sequence 1 (genes listed for only part of it)
(1) L-Aspartate => 4-Phospho-L-aspartate. ATP + L-Aspartate <=> ADP + 4-Phospho-L-aspartate (R00480, EC 2.7.2.4). Catalysed by aspartate kinase: DM40_2714.
(2) 4-Phospho-L-aspartate => L-Aspartate 4-semialdehyde. L-Aspartate 4-semialdehyde + Orthophosphate + NADP+ <=> 4-Phospho-L-aspartate + NADPH + H+ (R02291, EC 1.2.1.11). Catalysed by aspartate-semialdehyde dehydrogenase: asd (DM40_3956).
(3) L-Aspartate 4-semialdehyde <=> L-Homoserine. L-Homoserine + NAD+ <=> L-Aspartate 4-semialdehyde + NADH + H+ (R01773, EC 1.1.1.3). Catalysed by homoserine dehydrogenase: DM40_2451. Alternatively: L-Homoserine + NADP+ <=> L-Aspartate 4-semialdehyde + NADPH + H+ (R01775, EC 1.1.1.3). Catalysed by homoserine dehydrogenase: DM40_2451.
(4) L-Homoserine <=> O-Succinyl-L-homoserine. Succinyl-CoA + L-Homoserine <=> CoA + O-Succinyl-L-homoserine (R01777, EC 2.3.1.46). Catalysed by homoserine O-acetyltransferase/O-succinyltransferase: metX (DM40_700).
(5) O-Succinyl-L-homoserine => L-Cystathionine. Reaction R03260. No gene is listed for this step.
(6) From the product of step 3: L-Homoserine => O-Phospho-L-homoserine. Reaction R01771. No gene is listed for this step.
(7) O-Phospho-L-homoserine => L-Cystathionine. Reaction R13363. No gene is listed for this step.
(8) L-Cystathionine => L-Homocysteine. L-Cystathionine + H2O <=> L-Homocysteine + Ammonia + Pyruvate (R01286, EC 4.4.1.13). Catalysed by cysteine-S-conjugate beta-lyase: metC (DM40_4841), metC (DM40_2381).
(9) L-Homocysteine => L-Methionine. 5-Methyltetrahydrofolate + L-Homocysteine <=> Tetrahydrofolate + L-Methionine (R00946, EC 2.1.1.13). Catalysed by 5-methyltetrahydrofolate--homocysteine methyltransferase: DM40_516, metH (DM40_517). Alternatively: 5-Methyltetrahydropteroyltri-L-glutamate + L-Homocysteine <=> Tetrahydropteroyltri-L-glutamate + L-Methionine (R04405, EC 2.1.1.14). Catalysed by 5-methyltetrahydropteroyltriglutamate--homocysteine methyltransferase: metE (DM40_3134).

Reaction sequence 2 (genes listed for only part of it)
(1) L-Methionine => S-Adenosyl-L-methionine. Orthophosphate + Diphosphate + S-Adenosyl-L-methionine <=> ATP + L-Methionine + H2O (R00177, EC 2.5.1.6). Catalysed by S-adenosylmethionine synthetase: metK (DM40_684).
(2) S-Adenosyl-L-methionine => S-Adenosyl-L-homocysteine. Reaction R04858. No gene is listed for this step.
(3) S-Adenosyl-L-homocysteine => L-Homocysteine. S-Adenosyl-L-homocysteine + H2O <=> Adenosine + L-Homocysteine (R00192, EC 3.13.2.1). Catalysed by adenosylhomocysteinase: ahcY (DM40_977).
(4) L-Serine + L-Homocysteine => L-Cystathionine. Reaction R01290. No gene is listed for this step.

Further reactions
* S-Adenosyl-L-methionine => S-Adenosylmethioninamine. S-Adenosyl-L-methionine + H+ <=> S-Adenosylmethioninamine + CO2 (R00178, EC 4.1.1.50). Catalysed by S-adenosylmethionine decarboxylase: speD (DM40_4849).
* S-Adenosylmethioninamine => 5'-Methylthioadenosine. S-Adenosylmethioninamine + Putrescine <=> 5'-Methylthioadenosine + Spermidine (R01920, EC 2.5.1.16). Catalysed by spermidine synthase: DM40_4854, DM40_5093, DM40_1340.
* 5'-Methylthioadenosine => 5-Methylthio-D-ribose. 5'-Methylthioadenosine + H2O <=> Adenine + 5-Methylthio-D-ribose (R01401, EC 3.2.2.9). Catalysed by adenosylhomocysteine nucleosidase: mtnN (DM40_2068).
* 5'-Methylthioadenosine => S-Methyl-5-thio-D-ribose 1-phosphate. 5'-Methylthioadenosine + Orthophosphate <=> Adenine + S-Methyl-5-thio-D-ribose 1-phosphate (R01402, EC 2.4.2.28). Catalysed by purine-nucleoside/S-methyl-5'-thioadenosine phosphorylase / adenosine deaminase: DM40_2390.
* 4-Methylthio-2-oxobutanoic acid => L-Methionine. 4-Methylthio-2-oxobutanoic acid + L-Glutamate <=> L-Methionine + 2-Oxoglutarate (R07396, EC 2.6.1.57). Catalysed by aromatic-amino-acid transaminase: DM40_4344, tyrB (DM40_2805), DM40_2856.
* S-Adenosyl-L-homocysteine => S-Ribosyl-L-homocysteine. S-Adenosyl-L-homocysteine + H2O <=> S-Ribosyl-L-homocysteine + Adenine (R00194, EC 3.2.2.9). Catalysed by adenosylhomocysteine nucleosidase: mtnN.
* L-Serine <=> O-Acetyl-L-serine. L-Serine + Acetyl-CoA <=> O-Acetyl-L-serine + CoA (R00586, EC 2.3.1.30). Catalysed by serine O-acetyltransferase: cysE (DM40_2723), DM40_3446.
* Methanethiol => L-Methionine. O-Acetyl-L-homoserine + Methanethiol <=> L-Methionine + Acetate (R00651, EC 2.5.1.49). Catalysed by O-acetylhomoserine (thiol)-lyase: DM40_3715.
* S-Adenosyl-L-methionine => N-Acyl-L-homoserine lactone + 5'-Methylthioadenosine. Acyl-[acyl-carrier protein] + S-Adenosyl-L-methionine <=> Acyl-carrier protein + 5'-Methylthioadenosine + N-Acyl-L-homoserine lactone (R08940, EC 2.3.1.184). Catalysed by acyl homoserine lactone synthase: DM40_4697.
* L-Homoserine => O-Acetyl-L-homoserine. Acetyl-CoA + L-Homoserine <=> CoA + O-Acetyl-L-homoserine (R01776, EC 2.3.1.31). Catalysed by homoserine O-acetyltransferase/O-succinyltransferase: metX.
* O-Acetyl-L-homoserine => L-Homocysteine. O-Acetyl-L-homoserine + Hydrogen sulfide <=> L-Homocysteine + Acetate (R01287, EC 2.5.1.49). Catalysed by O-acetylhomoserine (thiol)-lyase: DM40_3715.
* O-Acetyl-L-homoserine => L-Homocysteine. O-Acetyl-L-homoserine + Thiosulfate + Thioredoxin + H+ <=> L-Homocysteine + Sulfite + Thioredoxin disulfide + Acetate (R02026). Catalysed by O-acetylhomoserine (thiol)-lyase: DM40_3715.
* 2-Oxobutanoate <=> (S)-2-Aminobutanoate. (S)-2-Aminobutanoate + 2-Oxoglutarate <=> 2-Oxobutanoate + L-Glutamate (R10991, EC 2.6.1.42). Catalysed by branched-chain amino acid aminotransferase: ilvE (DM40_262).
* (S)-2-Aminobutanoate => gamma-L-Glutamyl-L-2-aminobutyrate. ATP + L-Glutamate + (S)-2-Aminobutanoate <=> ADP + Orthophosphate + gamma-L-Glutamyl-L-2-aminobutyrate (R10993, EC 6.3.2.2). Catalysed by glutamate---cysteine ligase: gshA (DM40_745), gshA (DM40_466).
* gamma-L-Glutamyl-L-2-aminobutyrate => Ophthalmate. ATP + gamma-L-Glutamyl-L-2-aminobutyrate + Glycine <=> ADP + Orthophosphate + Ophthalmate (R10994, EC 6.3.2.3). Catalysed by glutathione synthase: gshB (DM40_465).
* O-Succinyl-L-homoserine => L-Homocysteine. O-Succinyl-L-homoserine + Hydrogen sulfide <=> L-Homocysteine + Succinate (R01288, EC 2.5.1.-). Catalysed by O-succinylhomoserine sulfhydrylase: metZ (DM40_3968).
* L-Cysteine <=> Pyruvate. L-Cysteine + H2O <=> Hydrogen sulfide + Pyruvate + Ammonia (R00782, EC 4.4.1.13). Catalysed by cysteine-S-conjugate beta-lyase: metC.
* Mercaptopyruvate => Pyruvate. Mercaptopyruvate + Thioredoxin <=> Hydrogen sulfide + Pyruvate + Thioredoxin disulfide (R03105, EC 2.8.1.2). Catalysed by thiosulfate/3-mercaptopyruvate sulfurtransferase: DM40_3884.
* L-Cysteine <=> D-Cysteine (R00903, EC 5.1.1.10). Catalysed by amino-acid racemase: DM40_2783.
* L-Cystine => Thiocysteine. L-Cystine + H2O <=> Pyruvate + Ammonia + Thiocysteine (R02408, EC 4.4.1.13). Catalysed by cysteine-S-conjugate beta-lyase: metC.
* L-Serine => Dehydroalanine. L-Serine <=> Dehydroalanine + H2O (R00590, EC 4.3.1.17). Catalysed by L-serine dehydratase: DM40_3056, DM40_915; L-serine/L-threonine ammonia-lyase: sds (DM40_1911).
* O-Phospho-L-serine <=> 3-Phosphonooxypyruvate. O-Phospho-L-serine + 2-Oxoglutarate <=> 3-Phosphonooxypyruvate + L-Glutamate (R04173, EC 2.6.1.52). Catalysed by phosphoserine aminotransferase: serC (DM40_1703).
* 3-Phosphonooxypyruvate <=> 3-Phospho-D-glycerate. 3-Phospho-D-glycerate + NAD+ <=> 3-Phosphonooxypyruvate + NADH + H+ (R01513, EC 1.1.1.95). Catalysed by D-3-phosphoglycerate dehydrogenase / 2-oxoglutarate reductase: DM40_734, DM40_4971.
* 1-Aminocyclopropane-1-carboxylate => 2-Oxobutanoate. 1-Aminocyclopropane-1-carboxylate + H2O <=> 2-Oxobutanoate + Ammonia (R00997, EC 3.5.99.7). Catalysed by 1-aminocyclopropane-1-carboxylate deaminase: DM40_3548.
* O-Acetyl-L-serine => S-Sulfo-L-cysteine. O-Acetyl-L-serine + Thiosulfate <=> S-Sulfo-L-cysteine + Acetate (R03132, EC 2.5.1.144). Catalysed by S-sulfo-L-cysteine synthase (O-acetyl-L-serine-dependent): cysM (DM40_1716).
* L-Methionine S-oxide => L-Methionine. L-Methionine + Thioredoxin disulfide + H2O <=> L-Methionine S-oxide + Thioredoxin (R02025, EC 1.8.4.14). Catalysed by L-methionine (R)-S-oxide reductase: DM40_1815.
* (2R)-3-Sulfolactate <=> 3-Sulfopyruvate. (2R)-3-Sulfolactate + NAD+ <=> 3-Sulfopyruvate + NADH + H+ (R07136, EC 1.1.1.37). Catalysed by malate dehydrogenase: mdh (DM40_3939).

Compounds on the reference map, across all species
S-Adenosyl-L-methionine; S-Adenosyl-L-homocysteine; Pyruvate; L-Alanine; L-Aspartate; Glutathione; Sulfate; L-Serine; L-Methionine; Sulfite; L-Cysteine; 2-Oxobutanoate; L-Homocysteine; 5'-Methylthioadenosine; 3-Phospho-D-glycerate; L-Homoserine; Hydrogen sulfide; Methanethiol; L-Aspartate 4-semialdehyde; L-Cystine; L-Cysteate; 3-Sulfino-L-alanine; D-Cysteine; Mercaptopyruvate; O-Acetyl-L-serine; O-Phospho-L-serine; O-Acetyl-L-homoserine; O-Succinyl-L-homoserine; S-Adenosylmethioninamine; 4-Methylthio-2-oxobutanoic acid; 1-Aminocyclopropane-1-carboxylate; L-Homocystine; Thiocysteine; Dehydroalanine; L-Cystathionine; (S)-2-Aminobutanoate; L-Methionine S-oxide; 4-Phospho-L-aspartate; 5-Methylthio-D-ribose; N-Formylmethionine; 3-Phosphonooxypyruvate; S-Inosyl-L-homocysteine; S-Ribosyl-L-homocysteine; S-Methyl-5-thio-D-ribose 1-phosphate; S-Methyl-5-thio-D-ribulose 1-phosphate; Nicotianamine; Aminoacyl-L-methionine; S-Glutathionyl-L-cysteine; 3-Sulfinylpyruvate; 3-Sulfopyruvate; 3-Mercaptolactate; S-Sulfo-L-cysteine; Ethylene; 3-(Methylthio)propanoate; Sulfur dioxide; 1-Deoxy-D-xylulose 5-phosphate; HSO3-; (S)-3-Sulfolactate; (2R)-3-Sulfolactate; 1,2-Dihydroxy-5-(methylthio)pent-1-en-3-one; 2,3-Diketo-5-methylthiopentyl-1-phosphate; 2-Hydroxy-3-keto-5-methylthiopentenyl-1-phosphate; N-Acyl-L-homoserine lactone; 5'-S-Methyl-5'-thioinosine; gamma-L-Glutamyl-L-2-aminobutyrate; Ophthalmate; S-Methyl-1-thio-D-xylulose 5-phosphate

This pathway is Cysteine and methionine metabolism - Burkholderia cenocepacia DWS 37E-2.
KEGG pathway bcew00270
Class: Metabolism > Amino acid metabolism

Cysteine and methionine are sulfur-containing amino acids. Cysteine is synthesized from serine through different pathways in different organism groups. In bacteria and plants, cysteine is converted from serine (via acetylserine) by transfer of hydrogen sulfide. In animals, methionine-derived homocysteine is used as sulfur source and its condensation product with serine (cystathionine) is converted to cysteine. Cysteine is metabolized to pyruvate in multiple routes. Methionine is an essential amino acid, which animals cannot synthesize. In bacteria and plants, methionine is synthesized from aspartate. S-Adenosylmethionine (SAM), synthesized from methionine and ATP, is a methyl group donor in many important transfer reactions including DNA methylation for regulation of gene expression. SAM may also be used to regenerate methionine in the methionine salvage pathway.

Related pathways
* Glycolysis / Gluconeogenesis; Alanine, aspartate and glutamate metabolism; Glycine, serine and threonine metabolism; Valine, leucine and isoleucine biosynthesis; Taurine and hypotaurine metabolism; Glutathione metabolism; Pyruvate metabolism; Propanoate metabolism; Pantothenate and CoA biosynthesis; Terpenoid backbone biosynthesis; Sulfur metabolism
